# Phosphatidylcholine Biosynthesis PC(20:2(11Z,14Z)/24:0) (SMP0070310, PW071326)

Organism: Mus musculus
Category: Metabolic
Propagated by homology from PW015519

## Summary
Phosphatidylcholines (PC) are a class of phospholipids that incorporate a phosphocholine headgroup into a diacylglycerol backbone. They are the most abundant phospholipid in eukaryotic cell membranes and has both structural and signalling roles. In eukaryotes, there exist two phosphatidylcholine biosynthesis pathways: the Kennedy pathway and the methylation pathway. The Kennedy pathway begins with the direct phosphorylation of free choline into phosphocholine followed by conversion into CDP-choline and subsequently phosphatidylcholine. It is the major synthesis route in animals. The methylation pathway involves the 3 successive methylations of phosphatidylethanolamine to form phosphatidylcholine. The first reaction of the Kennedy pathway involves the cytosol-localized enzyme choline/ethanolamine kinase catalyzing the conversion of choline into phosphocholine. Second, choline-phosphate cytidylyltransferase, localized to the endoplasmic reticulum membrane, catalyzes the conversion of phosphocholine to CDP-choline. Last, choline/ethanolaminephosphotransferase catalyzes phosphatidylcholine biosynthesis from CDP-choline. It requires either magnesium or manganese ions as cofactors. A parallel Kennedy pathway forms phosphatidylethanolamine from ethanolamine - the only difference being a different enzyme, ethanolamine-phosphate cytidylyltransferase, catalyzing the second step. Phosphatidylethanolamine is also synthesized from phosphatidylserine in the mitochondrial membrane by phosphatidylserine decarboxylase. Phosphatidylethanolamine funnels into the methylation pathway in which phosphatidylethanolamine N-methyltransferase (PEMT) then catalyzes three sequential N-methylation steps to convert phosphatidylethanolamine to phosphatidylcholine. PEMT uses S-adenosyl-L-methionine as a methyl donor.

## Reactions and transport
1. Ethanolamine + Adenosine triphosphate => Adenosine diphosphate + Hydrogen Ion + O-Phosphoethanolamine; catalysed by Choline kinase alpha (Chka); EC 2.7.1.82
2. Cytidine triphosphate + O-Phosphoethanolamine => CDP-Ethanolamine + Pyrophosphate; catalysed by Ethanolamine-phosphate cytidylyltransferase (Pcyt2); EC 2.7.7.14
3. CDP-Ethanolamine + DG(20:2(11Z,14Z)/24:0/0:0) => Cytidine monophosphate + PE(20:2(11Z,14Z)/24:0); catalysed by Choline/ethanolaminephosphotransferase 1 (Cept1)
4. Transport: PE(20:2(11Z,14Z)/24:0) [Endoplasmic Reticulum Membrane] => PE(20:2(11Z,14Z)/24:0) [Mitochondrial membrane]
5. Transport: PE(20:2(11Z,14Z)/24:0) [Mitochondrial Inner Membrane] => PE(20:2(11Z,14Z)/24:0) [Mitochondrial membrane]
6. PE(20:2(11Z,14Z)/24:0) + S-Adenosylmethionine => S-Adenosylhomocysteine + PE-NMe(20:2(11Z,14Z)/24:0); catalysed by Phosphatidylethanolamine N-methyltransferase (Pemt)
7. PE-NMe(20:2(11Z,14Z)/24:0) + S-Adenosylmethionine => PE-NMe2(20:2(11Z,14Z)/24:0) + S-Adenosylhomocysteine; catalysed by Phosphatidylethanolamine N-methyltransferase (Pemt); EC 2.1.1.71
8. PE-NMe2(20:2(11Z,14Z)/24:0) + S-Adenosylmethionine => S-Adenosylhomocysteine + PC(20:2(11Z,14Z)/24:0); catalysed by Phosphatidylethanolamine N-methyltransferase (Pemt); EC 2.1.1.71
9. Transport: PC(20:2(11Z,14Z)/24:0) [Endoplasmic Reticulum Membrane] => PC(20:2(11Z,14Z)/24:0) [Mitochondrial membrane]
10. Choline + Adenosine triphosphate => Adenosine diphosphate + Phosphorylcholine; catalysed by Choline kinase alpha (Chka)
11. Cytidine triphosphate + Phosphorylcholine => CDP-Choline + Pyrophosphate; catalysed by Choline-phosphate cytidylyltransferase A (Pcyt1a); EC 2.7.7.15
12. CDP-Choline + DG(20:2(11Z,14Z)/24:0/0:0) => Cytidine monophosphate + Hydrogen Ion + PC(20:2(11Z,14Z)/24:0); catalysed by Choline/ethanolaminephosphotransferase 1 (Cept1)
13. PS(20:2(11Z,14Z)/24:0) => PE(20:2(11Z,14Z)/24:0) + Carbon dioxide; catalysed by Phosphatidylserine decarboxylase proenzyme, mitochondrial (Pisd)

## Proteins
Choline-phosphate cytidylyltransferase A (Pcyt1a, P49586); Ethanolamine-phosphate cytidylyltransferase (Pcyt2, Q922E4); Choline kinase alpha (Chka, O54804); Choline/ethanolaminephosphotransferase 1 (Cept1, Q8BGS7); Phosphatidylethanolamine N-methyltransferase (Pemt, Q61907); Phosphatidylserine decarboxylase proenzyme, mitochondrial (Pisd, Q8BSF4)

## Metabolites
Adenosine diphosphate; Adenosine triphosphate; CDP-Choline; CDP-Ethanolamine; Carbon dioxide; Choline; Cytidine monophosphate; Cytidine triphosphate; DG(20:2(11Z,14Z)/24:0/0:0); Ethanolamine; Hydrogen Ion; O-Phosphoethanolamine; PC(20:2(11Z,14Z)/24:0); PE(20:2(11Z,14Z)/24:0); PE-NMe(20:2(11Z,14Z)/24:0); PE-NMe2(20:2(11Z,14Z)/24:0); PS(20:2(11Z,14Z)/24:0); Phosphorylcholine; Pyrophosphate; S-Adenosylhomocysteine; S-Adenosylmethionine